ArabidopsisCoreModel (emilpaulitz/PCM): Transport, Inner Membrane
Organism: Arabidopsis thaliana
23 reactions and 27 genes.
The model file names no subsystems; reactions are grouped by the subsystem or pathway that their identifiers have in BiGG, VMH, KEGG or MetaCyc, so a group may be only a fragment of its pathway.

reaction | equation | compartment | EC | gene rule | PMID
ACt2rpp: acetate  reversible transport via proton symport (periplasm) | Ace [periplasm] + h_p__91__z__93__ [periplasm] <-> H+ [chloroplast] + Acetate [chloroplast] | several | - | - | -
ALAabcpp: L-alanine transport via ABC system (periplasm) | H2O [chloroplast] + ATP [chloroplast] + L-Ala [periplasm] -> H+ [chloroplast] + ADP [chloroplast] + Orthophosphate [chloroplast] + L-Alanine [chloroplast] | several | - | slr0559 and sll0146 and slr0949 and slr0467 and slr1881 | -
ARGabcpp: L-arginine transport via ABC system (periplasm) | H2O [chloroplast] + ATP [chloroplast] + L-Argi [periplasm] -> H+ [chloroplast] + ADP [chloroplast] + Orthophosphate [chloroplast] + L-Arginine [chloroplast] | several | 3.6.3.- | sll1270 and slr1735 | -
BCT1_syn: Bicarbonate transport via ABC system (cytosol) | H2O [chloroplast] + ATP [chloroplast] + hco3_p__91__z__93__ [periplasm] -> H+ [chloroplast] + ADP [chloroplast] + Orthophosphate [chloroplast] + HCO3 [chloroplast] | several | - | slr0040 and slr0041 and slr0043 and slr0044 | -
CA2abcpp: calcium transport via ABC system (periplasm) | H2O [chloroplast] + ATP [chloroplast] + Calcium ca [periplasm] -> H+ [chloroplast] + ADP [chloroplast] + Orthophosphate [chloroplast] + Calcium cation [chloroplast] | several | 3.6.3.8 | sll0672 or sll1614 | -
CO2tpp: CO2 transport via diffusion ( cytosol to periplasm ) | CO2 [chloroplast] -> co2_p__91__z__93__ [periplasm] | several | - | - | -
CYNTt2pp: Cyanate transport via proton symport (periplasm) | h_p__91__z__93__ [periplasm] + Cya [periplasm] -> H+ [chloroplast] + Cyanate [chloroplast] | several | - | - | -
Cotpp: co transport via diffusion (periplasm to cytosol) | Carbon mono [periplasm] <-> CO [chloroplast] | several | - | - | -
GLCt2pp: D-glucose transport in via proton symport (periplasm) | h_p__91__z__93__ [periplasm] + D-Glu [periplasm] <-> H+ [chloroplast] + D-Glucose [chloroplast] | several | - | sll0771 | -
GLNabcpp: L-glutamine transport via ABC system (periplasm) | H2O [chloroplast] + ATP [chloroplast] + L-Gluta [periplasm] -> H+ [chloroplast] + ADP [chloroplast] + Orthophosphate [chloroplast] + L-Glutamine [chloroplast] | several | 3.6.3.- | sll1270 and slr1735 | -
GLUt4pp: Na+/glutamate symport (periplasm) | L-Gluta [periplasm] + Sodium ca [periplasm] -> L-Glutamate [chloroplast] + Sodium [chloroplast] | several | - | (sll1102 and sll1103 and sll1104) or slr1145 | -
H2CO3_NAt_syn: Bicarbonate transport (Na/HCO3 cotransport cytosol) | hco3_p__91__z__93__ [periplasm] + Sodium ca [periplasm] -> Sodium [chloroplast] + HCO3 [chloroplast] | several | - | slr1512 or sll0834 | -
H2Otpp: H2O transport via diffusion (periplasm) | h2o_p__91__z__93__ [periplasm] <-> H2O [chloroplast] | several | - | slr2057 | -
H2tpp: release of H2 (periplasm) | Hydr [periplasm] <-> Hydrogen [chloroplast] | several | - | sll1220 and sll1221 and sll1223 and sll1224 and sll1226 | -
HISabcpp: L-histidine transport via ABC system (periplasm) | H2O [chloroplast] + ATP [chloroplast] + L-Histi [periplasm] -> H+ [chloroplast] + ADP [chloroplast] + Orthophosphate [chloroplast] + L-Histidine [chloroplast] | several | 3.6.3.21 | slr0467 and slr0559 and sll0146 and slr0949 and slr1881 | -
LEUabcpp: L-leucine transport via ABC system (periplasm) | H2O [chloroplast] + ATP [chloroplast] + L-Leu [periplasm] -> H+ [chloroplast] + ADP [chloroplast] + Orthophosphate [chloroplast] + L-Leucine [chloroplast] | several | - | slr0559 and sll0146 and slr0949 and slr0467 and slr1881 | -
LYSabcpp: L-lysine transport via ABC system (periplasm) | H2O [chloroplast] + ATP [chloroplast] + L-Ly [periplasm] -> H+ [chloroplast] + ADP [chloroplast] + Orthophosphate [chloroplast] + L-Lysine [chloroplast] | several | 3.6.3.21 | slr1735 and sll1270 | -
MNt2pp: manganese (Mn+2) transport in via proton symport (periplasm) | h_p__91__z__93__ [periplasm] + Manga [periplasm] -> H+ [chloroplast] + Manganese [chloroplast] | several | - | - | -
NO3abcpp: Nitrate transport via ABC system (periplasm) | H2O [chloroplast] + ATP [chloroplast] + Nit [periplasm] -> H+ [chloroplast] + ADP [chloroplast] + Orthophosphate [chloroplast] + Nitrate [chloroplast] | several | 3.6.3.26 | - | -
PROabcpp: L-proline transport via ABC system (periplasm) | H2O [chloroplast] + ATP [chloroplast] + L-Pro [periplasm] -> H+ [chloroplast] + ADP [chloroplast] + Orthophosphate [chloroplast] + L-Proline [chloroplast] | several | - | slr0559 and sll0146 and slr0949 and slr0467 and slr1881 | -
PTRCabcpp: putrescine transport via ABC system (periplasm) | H2O [chloroplast] + ATP [chloroplast] + Putres [periplasm] -> H+ [chloroplast] + ADP [chloroplast] + Orthophosphate [chloroplast] + Putrescine [chloroplast] | several | 3.6.3.31 | slr0401 | -
PTRCt2pp: putrescine transport in via proton symport | h_p__91__z__93__ [periplasm] + Putres [periplasm] -> H+ [chloroplast] + Putrescine [chloroplast] | several | - | - | -
SPMDabcpp: spermidine transport via ABC system (periplasm) | H2O [chloroplast] + ATP [chloroplast] + Spermi [periplasm] -> H+ [chloroplast] + ADP [chloroplast] + Orthophosphate [chloroplast] + Spermidine [chloroplast] | several | 3.6.3.31 | slr0401 | -

Genes: slr0559, sll0146, slr0949, slr0467, slr1881, sll1270, slr1735, slr0040, slr0041, slr0043, slr0044, sll0672, sll1614, sll0771, sll1102, sll1103, sll1104, slr1145, slr1512, sll0834, slr2057, sll1220, sll1221, sll1223, sll1224, sll1226, slr0401